Nitrogen metabolism in Plasmodium falciparum 3D7
Subsystem of pfal_Schizont (Chenmengpin/computational-biology), a genome-scale metabolic model of Plasmodium falciparum 3D7. It holds 7 reactions and 7 genes.

- L-Glutamate + H2O + Nicotinamideadeninedinucleotidephosphate ⇌ 2-Oxoglutarate + H+ + Nicotinamideadeninedinucleotidephosphate-reduced + Ammonium in the apicoplast. glutamate dehydrogenase (NADP), apicoplast, encoded by GDH1 [PF3D7_1416500] or GDH2 [PF3D7_1430700].
- 5 H+ + 3 Nicotinamideadeninedinucleotide-reduced + Nitrite → 2 H2O + 3 Nicotinamideadeninedinucleotide + Ammonium in the mitochondria. nitrite Reductase (NADH), mitochondrial, encoded by AIF [PF3D7_0720400] or PF3D7_1139700.
- 2 ATP + Bicarbonate + Ammonium → 2 ADP + Carbamoylphosphate + 2 H+ + Phosphate in the cytosol. Carbamoyl-phosphate synthase (ammonia) (EC 6.3.4.16, 6.3.5.5), encoded by cpsSII [PF3D7_1308200].
- 2 ATP + L-Glutamine + H2O + Bicarbonate → 2 ADP + Carbamoylphosphate + L-Glutamate + 2 H+ + Phosphate in the cytosol. carbamoyl-phosphate synthase (glutamine-hydrolysing) (EC 6.3.5.5), encoded by cpsSII [PF3D7_1308200].
- ATP + L-Glutamate + Ammonium → ADP + L-Glutamine + H+ + Phosphate in the cytosol. glutamine synthetase (EC 6.3.1.2), encoded by PF3D7_0922600.
- L-Glutamate + H2O + Nicotinamideadeninedinucleotide ⇌ 2-Oxoglutarate + H+ + Nicotinamideadeninedinucleotide-reduced + Ammonium in the cytosol. glutamate dehydrogenase (NAD), encoded by GDH3 [PF3D7_0802000].
- L-Glutamate + H2O + Nicotinamideadeninedinucleotidephosphate ⇌ 2-Oxoglutarate + H+ + Nicotinamideadeninedinucleotidephosphate-reduced + Ammonium in the cytosol. glutamate dehydrogenase (NADP) (EC 1.4.1.13, 1.4.1.3, 1.4.1.4), encoded by GDH1 [PF3D7_1416500] or GDH2 [PF3D7_1430700].

Genes: cpsSII, PF3D7_0922600, GDH3, GDH1, GDH2, AIF, PF3D7_1139700